One subsystem of AGORA2 Aggregatibacter aphrophilus W10433, a genome-scale metabolic model of Aggregatibacter aphrophilus W10433, version 2.01: 9 reactions and 7 genes.

1. anthranilate synthase, EC 4.1.3.27
   chorismate + L-glutamine -> anthranilate + L-glutamate + H+ + Pyruvate  (cytosol)
   Genes: Aggregatibacter_aphrophilus_W10433__.RAST.CDS.1660 and Aggregatibacter_aphrophilus_W10433__.RAST.CDS.1659

2. anthranilate phosphoribosyltransferase, EC 2.4.2.18
   anthranilate + 5-Phospho-alpha-D-ribose 1-diphosphate -> Diphosphate + N-(5-Phospho-D-ribosyl)anthranilate  (cytosol)
   Genes: Aggregatibacter_aphrophilus_W10433__.RAST.CDS.1662

3. phosphoribosylanthranilate isomerase, EC 5.3.1.24
   N-(5-Phospho-D-ribosyl)anthranilate <-> 1-(2-Carboxyphenylamino)-1-deoxy-D-ribulose 5-phosphate  (cytosol)
   Genes: Aggregatibacter_aphrophilus_W10433__.RAST.CDS.1663

4. indole-3-glycerol-phosphate synthase, EC 4.1.1.48
   1-(2-Carboxyphenylamino)-1-deoxy-D-ribulose 5-phosphate + H+ -> C-(3-Indolyl)-glycerol 3-phosphate + CO2 + H2O  (cytosol)
   Genes: Aggregatibacter_aphrophilus_W10433__.RAST.CDS.1663

5. tryptophan synthase (indoleglycerol phosphate), EC 4.2.1.20
   C-(3-Indolyl)-glycerol 3-phosphate + L-serine -> Glyceraldehyde 3-phosphate + H2O + L-tryptophan  (cytosol)
   Genes: Aggregatibacter_aphrophilus_W10433__.RAST.CDS.1677 and Aggregatibacter_aphrophilus_W10433__.RAST.CDS.1678

6. (1S,2R)-1-C-(indol-3-yl)glycerol 3-phosphate, EC 4.2.1.20
   C-(3-Indolyl)-glycerol 3-phosphate <-> Glyceraldehyde 3-phosphate + Indole  (cytosol)
   Genes: Aggregatibacter_aphrophilus_W10433__.RAST.CDS.1677 and Aggregatibacter_aphrophilus_W10433__.RAST.CDS.1678

7. tryptophan synthase (indole), EC 4.2.1.122, 4.2.1.20
   Indole + L-serine -> H2O + L-tryptophan  (cytosol)
   Genes: Aggregatibacter_aphrophilus_W10433__.RAST.CDS.1678 and Aggregatibacter_aphrophilus_W10433__.RAST.CDS.1677

8. Tryptophanase (L-tryptophan) irreversible
   H2O + L-tryptophan -> Indole + Ammonium + Pyruvate  (cytosol)
   Genes: Aggregatibacter_aphrophilus_W10433__.RAST.CDS.1039

9. anthranilate synthase 2, EC 4.1.3.27
   chorismate + Ammonium -> anthranilate + H2O + H+ + Pyruvate  (cytosol)
   Genes: Aggregatibacter_aphrophilus_W10433__.RAST.CDS.1659 and Aggregatibacter_aphrophilus_W10433__.RAST.CDS.1660

Subsystem: Tryptophan metabolism